One subsystem of S100_minglc_871_04-11-2021 (andreas-wagner-uzh/community-assembly-2022), a genome-scale metabolic model of an organism or community that the file does not name: 5 reactions.
The model file names no subsystems; reactions are grouped by the subsystem or pathway that their identifiers have in BiGG, VMH, KEGG or MetaCyc, so a group may be only a fragment of its pathway.

- NADP + beta-D-Glucose <-> NADPH + H+ + Gluconolactone in the cytosol. beta-D-Glucose:NADP+ 1-oxoreductase, no gene assigned.
- O2 + beta-D-Glucose -> H2O2 + Gluconolactone in the cytosol. beta-D-Glucose:oxygen 1-oxidoreductase, no gene assigned.
- glcn -> H2O + 2ddglcn in the cytosol. D-gluconate hydro-lyase, no gene assigned.
- 2ddglcn <-> Pyruvate + glyald in the cytosol. 2-dehydro-3-deoxy-D-gluconate D-glyceraldehyde-lyase (pyruvate-forming), no gene assigned.
- FAD + glcn -> fadh2 + 2dhguln in the cytosol. D-Gluconate:(acceptor) 2-oxidoreductase, no gene assigned.

Subsystem: Pentose phosphate pathway